# Starch and sucrose metabolism - Corynebacterium sp. Z-1
KEGG pathway core00500
Organism: Corynebacterium sp. Z-1 (Prokaryotes > Bacteria > Actinomycetota > Corynebacterium)
Projected from a reference pathway through KEGG orthologs, so not all of it need apply to this organism.
Only part of this genome's gene assignments is listed here.
Class: Metabolism > Carbohydrate metabolism

Trehalose biosynthesis, D-glucose-1P => trehalose (module M00565, partly present)
(1) D-Glucose 1-phosphate => ADP-glucose. ATP + D-Glucose 1-phosphate <=> Diphosphate + ADP-glucose (R00948, EC 2.7.7.27). Catalysed by glucose-1-phosphate adenylyltransferase: glgC (RIU96_06940).
(2) ADP-glucose => Amylose. Reaction R02421.
(3) Amylose <=> Starch (R02110, EC 2.4.1.18). Catalysed by 1,4-alpha-glucan branching enzyme: glgB (RIU96_07260).
(4) Starch => Maltodextrin. Starch + n H2O <=> (n+1) Maltodextrin (R11261, EC 3.2.1.68). Catalysed by isoamylase: glgX (RIU96_09990).
(5) Maltodextrin <=> 1-alpha-D-[(1->4)-alpha-D-Glucosyl](n-1)-alpha-D-glucopyranoside (R01824, EC 5.4.99.15). Catalysed by (1->4)-alpha-D-glucan 1-alpha-D-glucosylmutase: treY (RIU96_10005).
(6) 1-alpha-D-[(1->4)-alpha-D-Glucosyl](n-1)-alpha-D-glucopyranoside => alpha,alpha-Trehalose. 1-alpha-D-[(1->4)-alpha-D-Glucosyl](n-1)-alpha-D-glucopyranoside + H2O <=> alpha,alpha-Trehalose + Maltodextrin (R11256, EC 3.2.1.141). Catalysed by maltooligosyltrehalose trehalohydrolase: treZ (RIU96_10030).

Further reactions
  Starch => D-Glucose 1-phosphate. Starch + Orthophosphate <=> Amylose + D-Glucose 1-phosphate (R02111, EC 2.4.1.1). Catalysed by 4-alpha-glucanotransferase: malQ (RIU96_10860).
  D-Glucose 1-phosphate <=> D-Glucose 6-phosphate (R08639, EC 5.4.2.2). Catalysed by phosphoglucomutase: pgm (RIU96_11890).
  D-Glucose => D-Glucose 6-phosphate. ATP + D-Glucose <=> ADP + D-Glucose 6-phosphate (R00299, EC 2.7.1.2). Catalysed by glucokinase: RIU96_10275.
  D-Glucose 6-phosphate <=> D-Fructose 6-phosphate (R00771, EC 5.3.1.9). Catalysed by glucose-6-phosphate isomerase: pgi (RIU96_05815).
  alpha,alpha'-Trehalose 6-phosphate => alpha,alpha-Trehalose. alpha,alpha'-Trehalose 6-phosphate + H2O <=> alpha,alpha-Trehalose + Orthophosphate (R02778, EC 3.1.3.12). Catalysed by trehalose 6-phosphate phosphatase: otsB (RIU96_00280).
  D-Glucose 1-phosphate + ADP-glucose => alpha-Maltose 1-phosphate. ADP-glucose + D-Glucose 1-phosphate <=> ADP + alpha-Maltose 1-phosphate (R11530, EC 2.4.1.342). Catalysed by alpha-maltose-1-phosphate synthase: glgA (RIU96_06935).
  alpha-Maltose 1-phosphate => Amylose. alpha-Maltose 1-phosphate + Amylose(n) <=> Orthophosphate + Amylose(n+2) (R09994, EC 2.4.99.16). Catalysed by starch synthase (maltosyl-transferring): RIU96_07265.
  Starch <=> Dextrin + Maltose (R02112, EC 3.2.1.1). Catalysed by maltose alpha-D-glucosyltransferase / alpha-amylase: treS (RIU96_10930).
  Maltose <=> alpha,alpha-Trehalose (R01557, EC 5.4.99.16). Catalysed by maltose alpha-D-glucosyltransferase / alpha-amylase: treS.
  Maltose => D-Glucose + Amylose. Amylose + n D-Glucose <=> n Maltose (R05196, EC 2.4.1.25). Catalysed by 4-alpha-glucanotransferase: malQ.
  Maltodextrin => Maltose. Maltodextrin + H2O <=> Maltose (R11262, EC 3.2.1.1). Catalysed by maltose alpha-D-glucosyltransferase / alpha-amylase: treS.
